One subsystem of S93_minglc_871_04-11-2021 (andreas-wagner-uzh/community-assembly-2022), a genome-scale metabolic model of an organism or community that the file does not name: 9 reactions.
The model file names no subsystems; reactions are grouped by the subsystem or pathway that their identifiers have in BiGG, VMH, KEGG or MetaCyc, so a group may be only a fragment of its pathway.

1. 1H-Imidazole-4-ethanamine:oxygen oxidoreductase (deaminating)
   H2O + O2 + Histamine -> NH3 + H2O2 + Imidazole acetaldehyde  (cytosol)

2. 4-imidazolone-5-propanoate amidohydrolase
   H2O + 4-Imidazolone-5-propanoate -> N-Formimino-L-glutamate  (cytosol)

3. N-Formimino-L-glutamate iminohydrolase
   H2O + N-Formimino-L-glutamate -> NH3 + N-Formyl-L-glutamate  (cytosol)

4. Nalpha-(beta-alanyl)-L-histidine hydrolase
   H2O + Carnosine -> ala-B + L-Histidine  (cytosol)

5. N(pai)-Methyl-L-histidine:beta-alanine ligase (AMP-forming)
   ATP + ala-B + 1-Methylhistidine -> PPi + AMP + Anserine  (cytosol)

6. L-Histidinol:NAD+ oxidoreductase
   NAD + histd -> NADH + H+ + L-Histidinal  (cytosol)

7. L-Histidinal:NAD+ oxidoreductase
   H2O + NAD + L-Histidinal -> NADH + H+ + L-Histidine  (cytosol)

8. 4-imidazolone-5-propanoate:oxygen oxidoreductase
   H2O + O2 + 4-Imidazolone-5-propanoate -> H2O2 + Hydantoin-propionate  (cytosol)

9. rxn03329
   H2O + Hydantoin-propionate -> N-Carbamyl-L-glutamate  (cytosol)

Subsystem: Histidine metabolism